Glycine, serine and threonine metabolism in Arabidopsis thaliana
Subsystem of Model Exported from COBRA Toolbox (emilpaulitz/PCM), a genome-scale metabolic model of Arabidopsis thaliana. It holds 20 reactions and 29 genes.

1. ATP:L-aspartate 4-phosphotransferase, EC 2.7.2.4
   Adenosine 5-triphosphate + Aspartate → Adenosine 5-diphosphate + Aspartyl-4-phosphate  (chloroplast)
   Genes: lcl_JAFBII010000014.1_prot_KAH7664027.1_1410 or lcl_JAFBII010000014.1_prot_KAH7664029.1_1412

2. L-Aspartate-4-semialdehyde:NADP+ oxidoreductase (phosphorylating), EC 1.2.1.11
   NADP+ + Orthophosphate + Aspartate 4-semialdehyde ⇌ NADPH + H+, proton + Aspartyl-4-phosphate  (chloroplast)
   Genes: IHE45_13G031000

3. 3-Phospho-D-glycerate:NAD+ 2-oxidoreductase, EC 1.1.1.95
   NAD+ + 3-Phosphoglycerate ⇌ NADH + H+, proton + 3-Phosphohydroxypyruvate  (chloroplast)
   Genes: IHE45_08G071400 or IHE45_08G099800 or IHE45_16G045400 or lcl_JAFBII010000003.1_prot_KAH7688172.1_235 or lcl_JAFBII010000008.1_prot_KAH7674411.1_1118 or lcl_JAFBII010000008.1_prot_KAH7674849.1_1556

4. L-Homoserine:NAD+ oxidoreductase, EC 1.1.1.3
   NAD+ + Homoserine ⇌ NADH + H+, proton + Aspartate 4-semialdehyde  (chloroplast)
   Genes: IHE45_03G097800

5. L-homoserine:NADP+ oxidoreductase, EC 1.1.1.3
   NADP+ + Homoserine ⇌ NADPH + H+, proton + Aspartate 4-semialdehyde  (chloroplast)
   Genes: IHE45_03G097800

6. p-cumic alcohol:NAD+ oxidoreductase, EC 1.2.1.8
   H2O, water + NAD+ + Betaine aldehyde ⇌ NADH + 2 H+, proton + Betaine  (chloroplast)
   Genes: ALDH10A8
   Note: Imported from aragem model, gpr from Uniprot

7. choline,reduced-ferredoxin:oxygen oxidoreductase, EC 1.14.15.7
   O2, oxygen + 2 H+, proton + 2 Reduced ferredoxin + Choline → 2 H2O, water + 2 Oxidized ferredoxin + Betaine aldehyde  (chloroplast)
   Genes: AT4G29890
   Note: Imported from aragem model, gpr from Uniprot

8. O-phospho-L-serine phosphohydrolase, EC 3.1.3.3
   H2O, water + O-Phosphoserine → Orthophosphate + Serine  (chloroplast)
   Genes: IHE45_08G007400

9. L-serine hydro-lyase [adding 1-C-(indol-3-yl)glycerol 3-phosphate; L-tryptophan and glyceraldehyde-3-phosphate-forming], EC 4.2.1.20
   Serine + Indoleglycerol phosphate → H2O, water + L-Tryptophan + 2 H+, proton + Glyceraldehyde 3-phosphate  (chloroplast)
   Genes: (TSA1 and lcl_JAFBII010000009.1_prot_KAH7672101.1_467) or (TSA1 and lcl_JAFBII010000009.1_prot_KAH7672101.1_467)

10. O-phospho-L-homoserine phosphate-lyase (adding water;L-threonine-forming), EC 4.2.3.1
   H2O, water + O-Phosphohomoserine → Orthophosphate + L-Threonine  (chloroplast)
   Genes: IHE45_04G080700

11. L-threonine ammonia-lyase (2-oxobutanoate-forming), EC 4.3.1.19
   L-Threonine → Ammonia + 2-Oxobutanoate  (chloroplast)
   Genes: IHE45_08G036400

12. L-threonine acetaldehyde-lyase (glycine-forming), EC 4.1.2.48, 4.1.2.5
   L-Threonine ⇌ Glycine + Acetaldehyde  (chloroplast)
   Genes: Potri.013G046400 or Potri.019G018500
   Note: Evidence and GPR from Uniprot or BRENDA

13. p-cumic alcohol:NADP+ oxidoreductase, EC 1.2.1.8
   H2O, water + NADP+ + Betaine aldehyde → NADPH + 2 H+, proton + Betaine  (chloroplast)
   Genes: ALDH10A8
   Note: Imported from aragem model, gpr from Uniprot

14. L-serine:pyruvate aminotransferase, EC 2.6.1.51
   Pyruvate + Serine + H+, proton ⇌ L-Alanine + Hydroxypyruvate  (chloroplast)
   Genes: Potri.001G253300 or Potri.009G047700
   Note: Evidence and GPR from Uniprot or BRENDA

15. D-glycerate:NAD+ 2-oxidoreductase, EC 1.1.1.26, 1.1.1.29, 1.1.1.81
   NADH + Hydroxypyruvate → NAD+ + Glycerate  (chloroplast)
   Note: Imported from aragem model, gpr from Uniprot

16. D-glycerate:NADP+ 2-oxidoreductase, EC 1.1.1.79, 1.1.1.81
   NADPH + Hydroxypyruvate → NADP+ + Glycerate  (chloroplast)
   Genes: GLYR2
   Note: Imported from aragem model, gpr from Uniprot

17. L-serine hydro-lyase (adding homocysteine; L-cystathionine-forming), EC 4.2.1.22
   Serine + Homocysteine ⇌ H2O, water + Cystathionine  (chloroplast)
   Genes: GRMZM2G569855_T02.CDS or GRMZM2G155323_T02.CDS or GRMZM2G082185_T01.CDS or GRMZM2G569855_T01.CDS or GRMZM2G155323_T01.CDS
   Note: Evidence and GPR from Uniprot or BRENDA

18. 3-Phosphoserine:2-oxoglutarate aminotransferase, EC 2.6.1.52
   alpha-Ketoglutarate, 2-Oxoglutarate + O-Phosphoserine ⇌ Glutamate + 3-Phosphohydroxypyruvate  (chloroplast)
   Genes: IHE45_19G064500

19. H-Ser kinase, EC 2.7.1.39
   Adenosine 5-triphosphate + Homoserine → Adenosine 5-diphosphate + H+, proton + O-Phosphohomoserine  (chloroplast)
   Genes: IHE45_11G070900

20. choline dehydrogenase, EC 1.1.1.1
   NAD+ + Choline → NADH + H+, proton + Betaine aldehyde  (chloroplast)
   Note: Imported from aragem model, gpr from Uniprot

Genes: lcl_JAFBII010000014.1_prot_KAH7664027.1_1410, lcl_JAFBII010000014.1_prot_KAH7664029.1_1412, IHE45_08G007400, IHE45_08G036400, IHE45_04G080700, IHE45_08G071400, IHE45_08G099800, IHE45_16G045400, lcl_JAFBII010000003.1_prot_KAH7688172.1_235, lcl_JAFBII010000008.1_prot_KAH7674411.1_1118, lcl_JAFBII010000008.1_prot_KAH7674849.1_1556, IHE45_03G097800, IHE45_13G031000, TSA1, lcl_JAFBII010000009.1_prot_KAH7672101.1_467, IHE45_19G064500, IHE45_11G070900, ALDH10A8, GLYR2, AT4G29890, GRMZM2G569855_T02.CDS, GRMZM2G155323_T02.CDS, GRMZM2G082185_T01.CDS, GRMZM2G569855_T01.CDS, GRMZM2G155323_T01.CDS, Potri.001G253300, Potri.009G047700, Potri.013G046400, Potri.019G018500